One subsystem of AGORA2 Staphylococcus aureus M0528, a genome-scale metabolic model of Staphylococcus aureus M0528, version 2.01: 74 reactions and 32 genes.

- N-Acetyl-beta-D-mannosaminyl-1,4-N-acetyl-D- glucosaminyldiphosphoundecaprenol + 45 CDPglycerol <=> 45 CMP + 45 proton + Prenol-45n teichoic acid in the cytosol. CDP-glycerol polyglycerophosphate glycerophosphotransferase, encoded by U1M_RS12975 and unknown gene.
- 45 D-alanine + 45 ATP + Prenol-45n teichoic acid => 45 AMP + 45 Water + 45 Diphosphate + Prenol-45n teichoic acid-alanine substituted in the cytosol. D-alanine-polyphosphoribitol ligase, encoded by U1M_RS14000 and U1M_RS14005 and U1M_RS13990 and U1M_RS13995.
- Peptidoglycan polymer (n-1 subunits) + Prenol-45n teichoic acid-alanine substituted <=> glycerol teichoic acid (n=45), linked, D-ala substituted + Undecaprenyl phosphate in the cytosol. Teichoic acid D-alanine substituted export, encoded by (U1M_RS12965 or U1M_RS06790) and (U1M_RS06785 or U1M_RS12970).
- UDP-N-acetyl-alpha-D-glucosamine(2-) + Undecaprenyl phosphate => UMP + Undecaprenyl diphospho N-acetyl-glucosamine in the cytosol. UDP-N-acetylglucosamine:undecaprenylphosphate N-acetylglucosamine -1-phosphate transferase (EC 2.7.8.33), encoded by U1M_RS13540.
- Water + 30 UDP-N-acetyl-D-galactosamine(2-) + 30 UDPglucose <=> minor teichoic acid (acetylgalactosamine glucose phosphate, n=30) + 30 UDP + 30 UMP in the cytosol. Minor teichoic acid synthesis (n=30), no gene assigned.
- 45 UDP-N-acetyl-D-galactosamine(2-) + 45 UDP-D-glucuronate <=> 45 proton + teichuronic acid (GlcA + GalNac, 45 repeating unit) + 45 UDP + 45 UMP in the cytosol. teichuronic acid n=45 unlinked GalNAc-GlcA repeated, encoded by unknown gene and U1M_RS04535 and unknown genes.
- UDP-N-acetylmuramoyl-L-alanyl-gamma-D-glutamyl-L-lysyl-D-alanyl-D-alanine + Undecaprenyl phosphate => Undecaprenyl-diphospho-N-acetylmuramoyl-L-alanyl-gamma-D-glutamyl-L-lysyl-D-alanyl-D-alanine + UMP in the cytosol. phospho-N-acetylmuramoyl-pentapeptide-transferase (gamma-glutamate) (EC 2.7.8.13), encoded by U1M_RS15475.
- Undecaprenyl-diphospho-N-acetylmuramoyl-L-alanyl-gamma-D-glutamyl-L-lysyl-D-alanyl-D-alanine + UDP-N-acetyl-alpha-D-glucosamine(2-) => proton + Undecaprenyl-diphospho-N-acetylmuramoyl-(N-acetylglucosamine)-L-alanyl-gamma-D-glutamyl-L-lysyl-D-alanyl-D-alanine + UDP in the cytosol. UDP-N-acetylglucosamine-N-acetylmuramyl-(pentapeptide)pyrophosphoryl-undecaprenol N-acetylglucosamine transferase (EC 2.4.1.227), encoded by U1M_RS16645.
- ATP + Ammonium + Undecaprenyl-diphospho-N-acetylmuramoyl-(N-acetylglucosamine)-L-alanyl-gamma-D-glutamyl-L-lysyl-D-alanyl-D-alanine => ADP + proton + hydrogenphosphate + Undecaprenyl-diphospho-N-acetylmuramoyl-(N-acetylglucosamine)-L-alanyl-D-isoglutaminyl-L-lysyl-D-alanyl-D-alanine in the cytosol. glutamine synthetase (uaaGgla) (EC 6.3.1.2), encoded by U1M_RS16100.
- Undecaprenyl phosphate + UDP-N-acetylmuramoyl-L-alanyl-D-glutamyl-meso-2,6-diaminopimeloyl-D-alanyl-D-alanine => Undecaprenyl-diphospho-N-acetylmuramoyl-L-alanyl-D-glutamyl-meso-2,6-diaminopimeloyl-D-alanyl-D-alanine + UMP in the cytosol. phospho-N-acetylmuramoyl-pentapeptide-transferase (meso-2,6-diaminopimelate) (EC 2.7.8.13), encoded by U1M_RS15475.
- UDP-N-acetyl-alpha-D-glucosamine(2-) + Undecaprenyl-diphospho-N-acetylmuramoyl-L-alanyl-D-glutamyl-meso-2,6-diaminopimeloyl-D-alanyl-D-alanine => proton + Undecaprenyl-diphospho-N-acetylmuramoyl-(N-acetylglucosamine)-L-ala-D-glu-meso-2,6-diaminopimeloyl-D-ala-D-ala + UDP in the cytosol. UDP-N-acetylglucosamine-N-acetylmuramyl-(pentapeptide)pyrophosphoryl-undecaprenol N-acetylglucosamine transferase (EC 2.4.1.227), encoded by U1M_RS16645.
- ATP + Ammonium + Undecaprenyl-diphospho-N-acetylmuramoyl-(N-acetylglucosamine)-L-ala-D-glu-meso-2,6-diaminopimeloyl-D-ala-D-ala => ADP + proton + hydrogenphosphate + Undecaprenyl-diphospho-N-acetylmuramoyl-(N-acetylglucosamine)-L-alanyl-D-glutaminyl-meso-2,6-diaminopimeloyl-D-alanyl-D-alanine in the cytosol. glutamine synthetase (uaagmda) (EC 6.3.1.2), encoded by U1M_RS16100.
- Peptidoglycan polymer (n-1 subunits) + proton + Undecaprenyl-diphospho-N-acetylmuramoyl-(N-acetylglucosamine)-L-ala-D-glu-meso-2,6-diaminopimeloyl-D-ala-D-ala => Peptidoglycan polymer (n subunits) + Carbon dioxide + Undecaprenyl diphosphate in the cytosol. Peptidoglycan subunit synthesis, encoded by U1M_RS16795 or U1M_RS05925.
- Water + Undecaprenyl diphosphate => proton + hydrogenphosphate + Undecaprenyl phosphate in the cytosol. undecaprenyl-diphosphatase (EC 3.6.1.27), encoded by U1M_RS13190.
- Peptidoglycan polymer (n-1 subunits) + Prenol-45n teichoic acid-glucose substituted <=> glycerol teichoic acid (n=45), linked, glucose substituted + Undecaprenyl phosphate in the cytosol. Teichoic acid glucose substituted export, encoded by (U1M_RS06785 or U1M_RS12970) and (U1M_RS06790 or U1M_RS12965).
- Peptidoglycan polymer (n-1 subunits) + Prenol-45n teichoic acid <=> glycerol teichoic acid (n=45), linked, unsubstituted + Undecaprenyl phosphate in the cytosol. Teichoic acid unsubstituted export, encoded by (U1M_RS06785 or U1M_RS12970) and (U1M_RS12965 or U1M_RS06790).
- Prenol-45n teichoic acid + 45 UDPglucose <=> 45 proton + Prenol-45n teichoic acid-glucose substituted + 45 UDP in the cytosol. Polyglycerol-phosphate alpha-glucosyltransferase, encoded by U1M_RS12610 or U1M_RS12615 or U1M_RS18740.
- Acetyl-CoA + D-Glucosamine 1-phosphate => N-Acetyl-D-glucosamine 1-phosphate + Coenzyme A + proton in the cytosol. glucosamine-1-phosphate N-acetyltransferase (EC 2.3.1.157), encoded by 1158682.3.472_5_4.peg.
- ATP + Ammonium + Undecaprenyl-diphospho-N-acetylmuramoyl-(N-acetylglucosamine)-L-alanyl-D-glutamyl-L-lysyl-D-alanyl-D-alanine => ADP + proton + hydrogenphosphate + Undecaprenyl-diphospho-N-acetylmuramoyl-(N-acetylglucosamine)-L-alanyl-D-glutaminyl-L-lysyl-D-alanyl-D-alanine in the cytosol. glutamine synthetase (uaaAgld) (EC 6.3.1.2), encoded by U1M_RS16100.
- Glycerol 3-phosphate + fa6coa,Iso-C16:0 CoA Isohexadecanoyl-CoA <=> 1-hexadecanoyl-sn-glycerol 3-phosphate + Coenzyme A in the cytosol. Hexadecanoyl(palmitoyl)-glycerol-3-phosphate O-acyltransferase, encoded by U1M_RS16325 and U1M_RS15705.
- 1,2-Diisoheptadecanoyl-sn-glycerol + UDPglucose <=> proton + Monoglucosyl-1,2 diisoheptadecanoylglycerol + UDP in the cytosol. isoheptadecanoyl-UDP-glucosyltransferase (monoglucosyl), encoded by U1M_RS14410.
- Monoglucosyl-1,2 diisoheptadecanoylglycerol + UDPglucose <=> Diglucosyl-1,2 diisoheptadecanoylglycerol + proton + UDP in the cytosol. isoheptadecanoyl-UDP-glucosyltransferase (diglucosyl), encoded by U1M_RS14410.
- 24 CDPglycerol + Diglucosyl-1,2 diisoheptadecanoylglycerol <=> 24 CMP + 24 proton + Isoheptadecanoyllipoteichoic acid (n=24), linked, unsubstituted in the cytosol. isoheptadecanoyl-lipoteichoic acid synthesis (n=24), linked, unsubstituted (EC 2.7.8.12), no gene assigned.
- Isoheptadecanoyllipoteichoic acid (n=24), linked, unsubstituted + 24 UDPglucose <=> 24 proton + Isoheptadecanoyllipoteichoic acid (n=24), linked, glucose substituted + 24 UDP in the cytosol. Isoheptadecanoyl-lipoteichoic acid synthesis n=24 linked glucose substituted, encoded by U1M_RS12615 or U1M_RS12610 or U1M_RS18740.
- 24 D-alanine + 24 ATP + Isoheptadecanoyllipoteichoic acid (n=24), linked, unsubstituted => 24 AMP + 24 Water + Isoheptadecanoyllipoteichoic acid (n=24), linked, D-alanine substituted + 24 Diphosphate in the cytosol. Isoheptadecanoyl-lipoteichoic acid synthesis n=24 unlinked D-alanine substituted, encoded by U1M_RS14005.
- Isoheptadecanoyllipoteichoic acid (n=24), linked, unsubstituted + 24 UDP-N-acetyl-alpha-D-glucosamine(2-) <=> 24 proton + Isoheptadecanoyllipoteichoic acid (n=24), linked, N-acetyl-D-glucosamine + 24 UDP in the cytosol. isoheptadecanoyl-lipoteichoic acid synthesis (n=24), linked, N-acetylglucosamine substituted (EC 2.7.8.-), encoded by U1M_RS13540.
- 1,2-Diisopentadecanoyl-sn-glycerol + UDPglucose <=> proton + Monoglucosyl-1,2 diisopentadecanoylglycerol + UDP in the cytosol. isopentadecanoyl-UDP-glucosyltransferase (monoglucosyl), encoded by U1M_RS14410.
- Monoglucosyl-1,2 diisopentadecanoylglycerol + UDPglucose <=> Diglucosyl-1,2 diisopentadecanoylglycerol + proton + UDP in the cytosol. isopentadecanoyl-UDP-glucosyltransferase (diglucosyl), encoded by U1M_RS14410.
- 1,2-Diisotetradecanoyl-sn-glycerol + UDPglucose <=> proton + Monoglucosyl-1,2 diisotetradecanoylglycerol + UDP in the cytosol. isotetradecanoyl-UDP-glucosyltransferase (monoglucosyl), encoded by U1M_RS14410.
- Monoglucosyl-1,2 diisotetradecanoylglycerol + UDPglucose <=> Diglucosyl-1,2 diisotetradecanoylglycerol + proton + UDP in the cytosol. isotetradecanoyl-UDP-glucosyltransferase (diglucosyl), encoded by U1M_RS14410.
- 1,2-Diisohexadecanoyl-sn-glycerol + UDPglucose <=> proton + Monoglucosyl-1,2 diisohexadecanoylglycerol + UDP in the cytosol. isohexadecanoyl-UDP-glucosyltransferase (monoglucosyl), encoded by U1M_RS14410.
- Monoglucosyl-1,2 diisohexadecanoylglycerol + UDPglucose <=> Diglucosyl-1,2 diisohexadecanoylglycerol + proton + UDP in the cytosol. isohexadecanoyl-UDP-glucosyltransferase (diglucosyl), encoded by U1M_RS14410.
- 1,2-Diacyl-sn-glycerol (ditetradecanoyl, n-C14:0) + UDPglucose <=> proton + Monoglucosyl-1,2 dimyristoylglycerol + UDP in the cytosol. Myristoyl-UDP-glucosyltransferase monoglucosyl, encoded by U1M_RS14410.
- Monoglucosyl-1,2 dimyristoylglycerol + UDPglucose <=> Diglucosyl-1,2 dimyristoylglycerol + proton + UDP in the cytosol. Myristoyl-UDP-glucosyltransferase diglucosyl, encoded by U1M_RS14410.
- D-Glucosamine 1-phosphate <=> D-Glucosamine 6-phosphate in the cytosol. phosphoglucosamine mutase (EC 5.4.2.10), encoded by 1158682.3.2161_3.peg or 1158682.3.2493_3.peg.
- 1,2-Diacyl-sn-glycerol (dihexadecanoyl, n-C16:0) + UDPglucose <=> proton + Monoglucosyl-1,2 dipalmitoylglycerol + UDP in the cytosol. Palmitoyl-UDP-glucosyltransferase monoglucosyl, encoded by U1M_RS14410.
- Monoglucosyl-1,2 dipalmitoylglycerol + UDPglucose <=> Diglucosyl-1,2 dipalmitoylglycerol + proton + UDP in the cytosol. Palmitoyl-UDP-glucosyltransferase diglucosyl, encoded by U1M_RS14410.
- Glycerol 3-phosphate + Stearoyl-CoA (n-C18:0CoA) => 1-octadecanoyl-sn-glycerol 3-phosphate + Coenzyme A in the cytosol. Stearoyl-glycerol-3-phosphate O-acyltransferase, encoded by U1M_RS15705 and U1M_RS16325.
- 1,2-Diacyl-sn-glycerol (dioctadecanoyl, n-C18:0) + UDPglucose => proton + Monoglucosyl-1,2 distearoylglycerol + UDP in the cytosol. Stearoyl-UDP-glucosyltransferase monoglucosyl, encoded by U1M_RS14410.
- Monoglucosyl-1,2 distearoylglycerol + UDPglucose => Diglucosyl-1,2 distearoylglycerol + proton + UDP in the cytosol. Stearoyl-UDP-glucosyltransferase diglucosyl, encoded by U1M_RS14410.
- 24 CDPglycerol + Diglucosyl-1,2 distearoylglycerol <=> 24 CMP + 24 proton + Stearoyllipoteichoic acid (n=24), linked, unsubstituted in the cytosol. stearoyl-lipoteichoic acid synthesis (n=24), linked, unsubstituted (EC 2.7.8.12), no gene assigned.
- Stearoyllipoteichoic acid (n=24), linked, unsubstituted + 24 UDPglucose <=> 24 proton + Stearoyllipoteichoic acid (n=24), linked, glucose substituted + 24 UDP in the cytosol. Stearoyl-lipoteichoic acsd synthesis n=24 linked glucose substituted, encoded by U1M_RS12615 or U1M_RS12610 or U1M_RS18740.
- 24 D-alanine + 24 ATP + Stearoyllipoteichoic acid (n=24), linked, unsubstituted => 24 AMP + 24 Water + 24 Diphosphate + Stearoyllipoteichoic acid (n=24), linked, D-alanine substituted in the cytosol. Stearoyl-lipoteichoic acid synthesis n=24 unlinked D-alanine substituted, encoded by U1M_RS14005.
- Stearoyllipoteichoic acid (n=24), linked, unsubstituted + 24 UDP-N-acetyl-alpha-D-glucosamine(2-) <=> 24 proton + Stearoyllipoteichoic acid (n=24), linked, N-acetyl-D-glucosamine + 24 UDP in the cytosol. stearoyl-lipoteichoic acid synthesis (n=24), linked, N-acetylglucosamine substituted (EC 2.7.8.-), encoded by U1M_RS13540.
- Glycerol 3-phosphate + Tetradecanoyl-CoA (n-C14:0CoA) <=> 1-tetradecanoyl-sn-glycerol 3-phosphate + Coenzyme A in the cytosol. Tetradecanoyl-CoA(myristoyl)-glycerol-3-phosphate O-acyltransferase, encoded by U1M_RS15705 and U1M_RS16325.
- 24 CDPglycerol + Diglucosyl-1,2 dianteisoheptadecanoylglycerol <=> Anteisoheptadecanoyllipoteichoic acid (n=24), linked, unsubstituted + 24 CMP + 24 proton in the cytosol. anteisoheptadecanoyl-lipoteichoic acid synthesis (n=24), linked, unsubstituted (EC 2.7.8.12), no gene assigned.
- Anteisoheptadecanoyllipoteichoic acid (n=24), linked, unsubstituted + 24 UDPglucose <=> Anteisoheptadecanoyllipoteichoic acid (n=24), linked, glucose substituted + 24 proton + 24 UDP in the cytosol. Anteisoheptadecanoyl-lipoteichoic acid synthesis n=24 linked glucose substituted, encoded by U1M_RS18740 or U1M_RS12610 or U1M_RS12615.
- Anteisoheptadecanoyllipoteichoic acid (n=24), linked, unsubstituted + 24 D-alanine + 24 ATP => Anteisoheptadecanoyllipoteichoic acid (n=24), linked, D-alanine substituted + 24 AMP + 24 Water + 24 Diphosphate in the cytosol. Anteisoheptadecanoyl-lipoteichoic acid synthesis n=24 unlinked D-alanine substituted, encoded by U1M_RS14005.
- Anteisoheptadecanoyllipoteichoic acid (n=24), linked, unsubstituted + 24 UDP-N-acetyl-alpha-D-glucosamine(2-) <=> Anteisoheptadecanoyllipoteichoic acid (n=24), linked, N-acetyl-D-glucosamine + 24 proton + 24 UDP in the cytosol. anteisoheptadecanoyl-lipoteichoic acid synthesis (n=24), linked, N-acetylglucosamine substituted (EC 2.7.8.-), encoded by U1M_RS13540.
- Myristoyllipoteichoic acid (n=24), linked, unsubstituted + 24 UDPglucose <=> 24 proton + Myristoyllipoteichoic acid (n=24), linked, glucose substituted + 24 UDP in the cytosol. Myristoyl-lipoteichoic acid synthesis n=24 linked glucose substituted, encoded by U1M_RS18740 or U1M_RS12610 or U1M_RS12615.
- Palmitoyllipoteichoic acid (n=24), linked, unsubstituted + 24 UDPglucose <=> 24 proton + Palmitoyllipoteichoic acid (n=24), linked, glucose substituted + 24 UDP in the cytosol. Palmitoyl-lipoteichoic acid synthesis n=24 linked glucose substituted, encoded by U1M_RS12615 or U1M_RS12610 or U1M_RS18740.
- Anteisopentadecanoyllipoteichoic acid (n=24), linked, unsubstituted + 24 UDPglucose <=> Anteisopentadecanoyllipoteichoic acid (n=24), linked, glucose substituted + 24 proton + 24 UDP in the cytosol. Anteisopentadecanoyl-lipoteichoic acid synthesis n=24 linked glucose substituted, encoded by U1M_RS12615 or U1M_RS12610 or U1M_RS18740.
- Isotetradecanoyllipoteichoic acid (n=24), linked, unsubstituted + 24 UDPglucose <=> 24 proton + Isotetradecanoyllipoteichoic acid (n=24), linked, glucose substituted + 24 UDP in the cytosol. Isotetradecanoyl-lipoteichoic acid synthesis n=24 linked glucose substituted, encoded by U1M_RS12610 or U1M_RS12615 or U1M_RS18740.
- Isopentadecanoyllipoteichoic acid (n=24), linked, unsubstituted + 24 UDPglucose <=> 24 proton + Isopentadecanoyllipoteichoic acid (n=24), linked, glucose substituted + 24 UDP in the cytosol. Isopentadecanoyl-lipoteichoic acid synthesis n=24 linked glucose substituted, encoded by U1M_RS18740 or U1M_RS12615 or U1M_RS12610.
- Isohexadecanoyllipoteichoic acid (n=24), linked, unsubstituted + 24 UDPglucose <=> 24 proton + Isohexadecanoyllipoteichoic acid (n=24), linked, glucose substituted + 24 UDP in the cytosol. Isohexadecanoyl-lipoteichoic acid synthesis n=24 linked glucose substituted, encoded by U1M_RS18740 or U1M_RS12610 or U1M_RS12615.
- 24 D-alanine + 24 ATP + Myristoyllipoteichoic acid (n=24), linked, unsubstituted => 24 AMP + 24 Water + Myristoyllipoteichoic acid (n=24), linked, D-alanine substituted + 24 Diphosphate in the cytosol. Myristoyl-lipoteichoic acid synthesis n=24 unlinked D-alanine substituted, encoded by U1M_RS14005.
- 24 D-alanine + 24 ATP + Palmitoyllipoteichoic acid (n=24), linked, unsubstituted => 24 AMP + 24 Water + Palmitoyllipoteichoic acid (n=24), linked, D-alanine substituted + 24 Diphosphate in the cytosol. Palmitoyl-lipoteichoic acid synthesis n=24 unlinked D-alanine substituted, encoded by U1M_RS14005.
- Anteisopentadecanoyllipoteichoic acid (n=24), linked, unsubstituted + 24 D-alanine + 24 ATP => Anteisopentadecanoyllipoteichoic acid (n=24), linked, D-alanine substituted + 24 AMP + 24 Water + 24 Diphosphate in the cytosol. Anteisopentadecanoyl-lipoteichoic acid synthesis n=24 unlinked D-alanine substituted, encoded by U1M_RS14005.
- 24 D-alanine + 24 ATP + Isotetradecanoyllipoteichoic acid (n=24), linked, unsubstituted => 24 AMP + 24 Water + Isotetradecanoyllipoteichoic acid (n=24), linked, D-alanine substituted + 24 Diphosphate in the cytosol. Isotetradecanoyl-lipoteichoic acid synthesis n=24 unlinked D-alanine substituted, encoded by U1M_RS14005.
- 24 D-alanine + 24 ATP + Isopentadecanoyllipoteichoic acid (n=24), linked, unsubstituted => 24 AMP + 24 Water + Isopentadecanoyllipoteichoic acid (n=24), linked, D-alanine substituted + 24 Diphosphate in the cytosol. Isopentadecanoyl-lipoteichoic acid synthesis n=24 unlinked D-alanine substituted, encoded by U1M_RS14005.
- 24 D-alanine + 24 ATP + Isohexadecanoyllipoteichoic acid (n=24), linked, unsubstituted => 24 AMP + 24 Water + Isohexadecanoyllipoteichoic acid (n=24), linked, D-alanine substituted + 24 Diphosphate in the cytosol. Isohexadecanoyl-lipoteichoic acid synthesis n=24 unlinked D-alanine substituted, encoded by U1M_RS14005.
- Myristoyllipoteichoic acid (n=24), linked, unsubstituted + 24 UDP-N-acetyl-alpha-D-glucosamine(2-) <=> 24 proton + Myristoyllipoteichoic acid (n=24), linked, N-acetyl-D-glucosamine + 24 UDP in the cytosol. myristoyl-lipoteichoic acid synthesis (n=24), linked, N-acetylglucosamine substituted (EC 2.7.8.-), encoded by U1M_RS13540.
- Palmitoyllipoteichoic acid (n=24), linked, unsubstituted + 24 UDP-N-acetyl-alpha-D-glucosamine(2-) <=> 24 proton + Palmitoyllipoteichoic acid (n=24), linked, N-acetyl-D-glucosamine + 24 UDP in the cytosol. palmitoyl-lipoteichoic acid synthesis (n=24), linked, N-acetylglucosamine substituted (EC 2.7.8.-), encoded by U1M_RS13540.
- Anteisopentadecanoyllipoteichoic acid (n=24), linked, unsubstituted + 24 UDP-N-acetyl-alpha-D-glucosamine(2-) <=> Anteisopentadecanoyllipoteichoic acid (n=24), linked, N-acetyl-D-glucosamine + 24 proton + 24 UDP in the cytosol. anteisopentadecanoyl-lipoteichoic acid synthesis (n=24), linked, N-acetylglucosamine substituted (EC 2.7.8.-), encoded by U1M_RS13540.
- Isotetradecanoyllipoteichoic acid (n=24), linked, unsubstituted + 24 UDP-N-acetyl-alpha-D-glucosamine(2-) <=> 24 proton + Isotetradecanoyllipoteichoic acid (n=24), linked, N-acetyl-D-glucosamine + 24 UDP in the cytosol. isotetradecanoyl-lipoteichoic acid synthesis (n=24), linked, N-acetylglucosamine substituted (EC 2.7.8.-), encoded by U1M_RS13540.
- Isopentadecanoyllipoteichoic acid (n=24), linked, unsubstituted + 24 UDP-N-acetyl-alpha-D-glucosamine(2-) <=> 24 proton + Isopentadecanoyllipoteichoic acid (n=24), linked, N-acetyl-D-glucosamine + 24 UDP in the cytosol. isopentadecanoyl-lipoteichoic acid synthesis (n=24), linked, N-acetylglucosamine substituted (EC 2.7.8.-), encoded by U1M_RS13540.
- Isohexadecanoyllipoteichoic acid (n=24), linked, unsubstituted + 24 UDP-N-acetyl-alpha-D-glucosamine(2-) <=> 24 proton + Isohexadecanoyllipoteichoic acid (n=24), linked, N-acetyl-D-glucosamine + 24 UDP in the cytosol. isohexadecanoyl-lipoteichoic acid synthesis (n=24), linked, N-acetylglucosamine substituted (EC 2.7.8.-), encoded by U1M_RS13540.
- proton + Nicotinamide adenine dinucleotide phosphate - reduced + UDP-N-acetyl-3-O-(1-carboxyvinyl)-D-glucosamine => Nicotinamide adenine dinucleotide phosphate + UDP-N-acetylmuramate in the cytosol. UDP-N-acetylenolpyruvoylglucosamine reductase (EC 1.1.1.158), encoded by U1M_RS13495.
- L-alanine + ATP + UDP-N-acetylmuramate => ADP + proton + hydrogenphosphate + UDP-N-acetylmuramoyl-L-alanine in the cytosol. UDP-N-acetylmuramoyl-L-alanine synthetase (EC 6.3.2.8), encoded by U1M_RS05975.
- ATP + D-Glutamate + UDP-N-acetylmuramoyl-L-alanine => ADP + proton + hydrogenphosphate + UDP-N-acetylmuramoyl-L-alanyl-D-glutamate in the cytosol. UDP-N-acetylmuramoyl-L-alanyl-D-glutamate synthetase (EC 6.3.2.9), encoded by U1M_RS15480.
- meso-2,6-Diaminoheptanedioate + ATP + UDP-N-acetylmuramoyl-L-alanyl-D-glutamate => ADP + proton + hydrogenphosphate + UDP-N-acetylmuramoyl-L-alanyl-D-gamma-glutamyl-meso-2,6-diaminopimelate in the cytosol. UDP-N-acetylmuramoyl-L-alanyl-D-glutamyl-meso-2,6-diaminopimelate synthetase (EC 6.3.2.13), no gene assigned.
- D-Alanyl-D-alanine + ATP + UDP-N-acetylmuramoyl-L-alanyl-D-gamma-glutamyl-meso-2,6-diaminopimelate => ADP + proton + hydrogenphosphate + UDP-N-acetylmuramoyl-L-alanyl-D-glutamyl-meso-2,6-diaminopimeloyl-D-alanyl-D-alanine in the cytosol. UDP-N-acetylmuramoyl-L-alanyl-D-glutamyl-meso-2,6-diaminopimeloyl-D-alanyl-D-alanine synthetase (EC 6.3.2.15), no gene assigned.
- Farnesyl diphosphate + 8 Isopentenyl diphosphate => 8 Diphosphate + Undecaprenyl diphosphate in the cytosol. Undecaprenyl diphosphate synthase (EC 2.5.1.31), encoded by U1M_RS15860.
- 2-Octaprenyl-6-methoxy-1,4-benzoquinone + S-Adenosyl-L-methionine => 2-Octaprenyl-3-methyl-6-methoxy-1,4-benzoquinone + S-Adenosyl-L-homocysteine + proton in the cytosol. URFGTT (EC 2.1.1.-), encoded by 1158682.3.1402_13.peg or 1158682.3.212_13.peg.

Subsystem: Cell wall biosynthesis